Cardiolipin Biosynthesis CL(16:1(9Z)/16:0/18:1(9Z)/18:1(9Z)) (SMP0092977, PW093998)

Organism: Rattus norvegicus
Category: Metabolic

Description:
Cardiolipin (CL) is an important component of the inner mitochondrial membrane where it constitutes about 20% of the total lipid composition. It is essential for the optimal function of numerous enzymes that are involved in mitochondrial energy metabolism (Wikipedia). Cardiolipin biosynthesis occurs mainly in the mitochondria, but there also exists an alternative synthesis route for CDP-diacylglycerol that takes place in the endoplasmic reticulum. This second route may supplement this pathway. All membrane-localized enzymes are coloured dark green in the image. First, dihydroxyacetone phosphate (or glycerone phosphate) from glycolysis is used by the cytosolic enzyme glycerol-3-phosphate dehydrogenase [NAD(+)] to synthesize sn-glycerol 3-phosphate. Second, the mitochondrial outer membrane enzyme glycerol-3-phosphate acyltransferase esterifies an acyl-group to the sn-1 position of sn-glycerol 3-phosphate to form 1-acyl-sn-glycerol 3-phosphate (lysophosphatidic acid or LPA). Third, the enzyme 1-acyl-sn-glycerol-3-phosphate acyltransferase converts LPA into phosphatidic acid (PA or 1,2-diacyl-sn-glycerol 3-phosphate) by esterifying an acyl-group to the sn-2 position of the glycerol backbone. PA is then transferred to the inner mitochondrial membrane to continue cardiolipin synthesis. Fourth, magnesium-dependent phosphatidate cytidylyltransferase catalyzes the conversion of PA into CDP-diacylglycerol. Fifth, CDP-diacylglycerol--glycerol-3-phosphate 3-phosphatidyltransferase synthesizes phosphatidylglycerophosphate (PGP). Sixth, phosphatidylglycerophosphatase and protein-tyrosine phosphatase dephosphorylates PGP to form phosphatidylglycerol (PG). Last, cardiolipin synthase catalyzes the synthesis of cardiolipin by transferring a phosphatidyl group from a second CDP-diacylglycerol to PG. It requires a divalent metal cation cofactor.

Proteins:
Phosphatidate cytidylyltransferase (Cds2, G3V8W2); Phosphatidylglycerophosphatase and protein-tyrosine phosphatase 1 (Ptpmt1, G3V7B6); CDP-diacylglycerol--glycerol-3-phosphate 3-phosphatidyltransferase (Pgs1, D4A5W8); Cardiolipin synthase (CMP-forming) (Crls1, Q5U2V5); Glycerol-3-phosphate dehydrogenase [NAD(+)] (Gpd1l, D3ZAP9); Glycerol-3-phosphate acyltransferase 2, mitochondrial (Gpat2, D3ZI76); 1-acylglycerol-3-phosphate O-acyltransferase 1

Metabolites:
CDP-DG(16:1(9Z)/16:0); CDP-DG(18:1(9Z)/18:1(9Z)); CL(16:1(9Z)/16:0/18:1(9Z)/18:1(9Z)); Coenzyme A; Cytidine monophosphate; Cytidine triphosphate; Dihydroxyacetone phosphate; Glycerol 3-phosphate; Hydrogen Ion; LPA(16:1(9Z)/0:0); NAD; NADH; PA(16:1(9Z)/16:0); PG(16:1(9Z)/16:0); PGP(16:1(9Z)/16:0); Palmitoleyl-CoA; Palmityl-CoA; Phosphate; Pyrophosphate; Water

Reactions:
1. NADH + Dihydroxyacetone phosphate + Hydrogen Ion => NAD + Glycerol 3-phosphate; catalyst: Glycerol-3-phosphate dehydrogenase [NAD(+)], cytoplasmic (Gpd1l)
2. Palmitoleyl-CoA + Glycerol 3-phosphate => Coenzyme A + LPA(16:1(9Z)/0:0); catalyst: Glycerol-3-phosphate acyltransferase 2, mitochondrial (Gpat2)
3. LPA(16:1(9Z)/0:0) + Palmityl-CoA => Coenzyme A + PA(16:1(9Z)/16:0); catalyst: 1-acylglycerol-3-phosphate O-acyltransferase 1
4. Transport: PA(16:1(9Z)/16:0) [Mitochondrial Outer Membrane] => PA(16:1(9Z)/16:0) [Mitochondrial Inner Membrane]
5. Cytidine triphosphate + PA(16:1(9Z)/16:0) => CDP-DG(16:1(9Z)/16:0) + Pyrophosphate; catalyst: Phosphatidate cytidylyltransferase (Cds2); EC 2.7.7.41
6. CDP-DG(16:1(9Z)/16:0) + Glycerol 3-phosphate => Cytidine monophosphate + PGP(16:1(9Z)/16:0); catalyst: CDP-diacylglycerol--glycerol-3-phosphate 3-phosphatidyltransferase (Pgs1); EC 2.7.8.5
7. PGP(16:1(9Z)/16:0) + Water => PG(16:1(9Z)/16:0) + Phosphate; catalyst: Phosphatidylglycerophosphatase and protein-tyrosine phosphatase 1 (Ptpmt1)
8. CDP-DG(18:1(9Z)/18:1(9Z)) + PG(16:1(9Z)/16:0) => CL(16:1(9Z)/16:0/18:1(9Z)/18:1(9Z)) + Cytidine monophosphate; catalyst: Cardiolipin synthase (CMP-forming) (Crls1)

Linked pathways:
Glycolysis via Dihydroxyacetone phosphate